Cofactor and Prosthetic Group Biosynthesis in Clostridium polysaccharolyticum DSM 1801
Subsystem of EMBL GEMs Clostridium polysaccharolyticum DSM 1801, a genome-scale metabolic model of Clostridium polysaccharolyticum DSM 1801. It holds 103 reactions and 84 genes.
The model file names no subsystems; reactions are grouped by the subsystem or pathway that their identifiers have in BiGG, VMH, KEGG or MetaCyc, so a group may be only a fragment of its pathway.

- 4-amino-4-deoxychorismate -> 4-Aminobenzoate + H+ + Pyruvate in the cytosol. 4-aminobenzoate synthase (EC 4.1.3.38), encoded by WP_092478341.1.
- 4-Aminobenzoate + 6-hydroxymethyl-dihydropterin pyrophosphate -> Dihydropteroate + Diphosphate in the cytosol. Dihydropteroate synthase (EC 2.5.1.15), encoded by WP_092478685.1.
- ATP + Dihydropteroate + L-Glutamate -> ADP + 7,8-Dihydrofolate + H+ + Phosphate in the cytosol. Dihydrofolate synthase (EC 6.3.2.17), encoded by WP_092478675.1.
- 7,8-Dihydrofolate + H+ + NADPH <-> NADP+ + 5,6,7,8-Tetrahydrofolate in the cytosol. Dihydrofolate reductase (EC 1.5.1.3), encoded by WP_092478305.1.
- Glyceraldehyde 3-phosphate + H+ + Pyruvate -> CO2 + 1-deoxy-D-xylulose 5-phosphate in the cytosol. 1-deoxy-D-xylulose 5-phosphate synthase (EC 2.2.1.7), encoded by WP_092476838.1.
- 1-deoxy-D-xylulose 5-phosphate + H+ + NADPH -> 2-C-methyl-D-erythritol 4-phosphate + NADP+ in the cytosol. 1-deoxy-D-xylulose reductoisomerase (EC 1.1.1.267), encoded by WP_092477336.1.
- 2-C-methyl-D-erythritol 4-phosphate + CTP + H+ -> 4-(cytidine 5'-diphospho)-2-C-methyl-D-erythritol + Diphosphate in the cytosol. 2-C-methyl-D-erythritol 4-phosphate cytidylyltransferase (EC 2.7.7.60), encoded by WP_092478778.1.
- 4-(cytidine 5'-diphospho)-2-C-methyl-D-erythritol + ATP -> 2-phospho-4-(cytidine 5'-diphospho)-2-C-methyl-D-erythritol + ADP + H+ in the cytosol. 4-(cytidine 5'-diphospho)-2-C-methyl-D-erythritol kinase (EC 2.7.1.148), encoded by WP_092479104.1.
- 2-phospho-4-(cytidine 5'-diphospho)-2-C-methyl-D-erythritol -> 2-C-methyl-D-erythritol 2,4-cyclodiphosphate + CMP in the cytosol. 2-C-methyl-D-erythritol 2,4-cyclodiphosphate synthase (EC 4.6.1.12), encoded by WP_092475911.1.
- 2-C-methyl-D-erythritol 2,4-cyclodiphosphate + NADH -> 1-hydroxy-2-methyl-2-(E)-butenyl 4-diphosphate + H2O + NAD+ in the cytosol. 2C-methyl-D-erythritol 2,4 cyclodiphosphate dehydratase, encoded by WP_092477334.1.
- H+ + 1-hydroxy-2-methyl-2-(E)-butenyl 4-diphosphate + NADH -> Dimethylallyl diphosphate + H2O + NAD+ in the cytosol. 1-hydroxy-2-methyl-2-(E)-butenyl 4-diphosphate reductase (dmpp) (EC 1.17.1.2), encoded by WP_092476993.1 or WP_092476995.1.
- Dimethylallyl diphosphate + Isopentenyl diphosphate -> Geranyl diphosphate + Diphosphate in the cytosol. Dimethylallyltranstransferase (EC 2.5.1.1), encoded by WP_092476796.1.
- Geranyl diphosphate + Isopentenyl diphosphate -> Farnesyl diphosphate + Diphosphate in the cytosol. Geranyltranstransferase (EC 2.5.1.10), encoded by WP_092476796.1.
- Farnesyl diphosphate + 5 Isopentenyl diphosphate -> All-trans-Octaprenyl diphosphate + 5 Diphosphate in the cytosol. Octaprenyl pyrophosphate synthase (EC 2.5.1.90), no gene assigned.
- 1,4-Dihydroxy-2-naphthoate + All-trans-Octaprenyl diphosphate -> 2-Demethylmenaquinone 8 + CO2 + H+ + Diphosphate in the cytosol. 1,4-dihydroxy-2-naphthoate octaprenyltransferase, no gene assigned.
- 2-Demethylmenaquinone 8 + S-Adenosyl-L-methionine -> S-Adenosyl-L-homocysteine + H+ + Menaquinone 8 in the cytosol. S-adenosylmethione:2-demethylmenaquinone methyltransferase, no gene assigned.
- Farnesyl diphosphate + 8 Isopentenyl diphosphate -> 8 Diphosphate + Undecaprenyl diphosphate in the cytosol. Undecaprenyl diphosphate synthase (EC 2.5.1, 2.5.1.31, 2.5.1.), encoded by WP_092477357.1.
- Isopentenyl diphosphate <-> Dimethylallyl diphosphate in the cytosol. Isopentenyl-diphosphate D-isomerase (EC 5.3.3.2), encoded by WP_092476526.1 or WP_092476955.1.
- H+ + 1-hydroxy-2-methyl-2-(E)-butenyl 4-diphosphate + NADH -> H2O + Isopentenyl diphosphate + NAD+ in the cytosol. 1-hydroxy-2-methyl-2-(E)-butenyl 4-diphosphate reductase (ipdp) (EC 1.17.1.2), encoded by WP_092476993.1 or WP_092476995.1.
- ATP + L-Cysteine + 1-deoxy-D-xylulose 5-phosphate + L-Tyrosine -> 4-Methyl-5-(2-phosphoethyl)-thiazole + L-Alanine + AMP + CO2 + H+ + H2O + Diphosphate + 4-Hydroxy-benzyl alcohol in the cytosol. Thiazole phosphate synthesis, encoded by WP_092478816.1 or WP_092479140.1 or (WP_092476572.1 and WP_092479244.1).
- 2-Methyl-4-amino-5-hydroxymethylpyrimidine diphosphate + 4-Methyl-5-(2-phosphoethyl)-thiazole + H+ -> Diphosphate + Thiamin monophosphate in the cytosol. Thiamine-phosphate diphosphorylase (EC 2.5.1.3), encoded by WP_092475917.1 or WP_092479138.1.
- ATP + Thiamin monophosphate -> ADP + Thiamine diphosphate in the cytosol. Thiamine-phosphate kinase (EC 2.7.4.16), encoded by WP_092478419.1.
- L-Alanine + Pyridoxal 5'-phosphate -> Pyridoxamine 5'-phosphate + Pyruvate in the cytosol. Alanine transaminase, encoded by WP_092477836.1.
- H2O + Pyridoxamine 5'-phosphate -> Phosphate + Pyridoxamine in the cytosol. Hypothetical enyme (EC 3.1.3.74), encoded by WP_092476454.1.
- H2O + O2 + Pyridoxamine 5'-phosphate -> Hydrogen peroxide + Ammonium + Pyridoxal 5'-phosphate in the cytosol. Pyridoxamine 5'-phosphate oxidase (EC 1.4.3.5), no gene assigned.
- D-Alanine + Pyridoxal 5'-phosphate -> Pyridoxamine 5'-phosphate + Pyruvate in the cytosol. D-alanine transaminase, encoded by WP_092477836.1.
- 5-amino-1-(5-phospho-D-ribosyl)imidazole + H2O + NAD+ -> 4-Amino-2-methyl-5-phosphomethylpyrimidine + 2 Formate + 3 H+ + NADH in the cytosol. 4-amino-2-methyl-5-phosphomethylpyrimidine synthetase, encoded by WP_092475563.1.
- 4-Amino-2-methyl-5-phosphomethylpyrimidine + ATP -> 2-Methyl-4-amino-5-hydroxymethylpyrimidine diphosphate + ADP in the cytosol. Phosphomethylpyrimidine kinase (EC 2.7.4.7), encoded by WP_092479274.1.
- L-Aspartate + H+ -> Beta-Alanine + CO2 in the cytosol. Aspartate 1-decarboxylase (EC 4.1.1.15), encoded by WP_092476514.1.
- Beta-Alanine + ATP + (R)-Pantoate -> AMP + H+ + (R)-Pantothenate + Diphosphate in the cytosol. Pantothenate synthase (EC 6.3.2.1), encoded by WP_092476512.1.
- ATP + (R)-Pantothenate -> D-4'-Phosphopantothenate + ADP + H+ in the cytosol. Pantothenate kinase (EC 2.7.1.33), encoded by WP_092475628.1 or WP_092475990.1.
- D-4'-Phosphopantothenate + CTP + L-Cysteine -> N-((R)-4-Phosphopantothenoyl)-L-cysteine + CMP + H+ + Diphosphate in the cytosol. Phosphopantothenate-cysteine ligase (EC 6.3.2.5), encoded by WP_092476516.1.
- N-((R)-4-Phosphopantothenoyl)-L-cysteine + H+ -> CO2 + Pantetheine 4'-phosphate in the cytosol. Phosphopantothenoylcysteine decarboxylase (EC 4.1.1.36), encoded by WP_092476516.1.
- ATP + H+ + Pantetheine 4'-phosphate -> Dephospho-CoA + Diphosphate in the cytosol. Pantetheine-phosphate adenylyltransferase (EC 2.7.7.3), encoded by WP_092477303.1.
- ATP + Dephospho-CoA -> ADP + CoA + H+ in the cytosol. Dephospho-CoA kinase (EC 2.7.1.24), encoded by WP_092477284.1.
- L-Aspartate + Ubiquinone-8 -> H+ + Iminoaspartate + Ubiquinol-8 in the cytosol. L-aspartate oxidase, no gene assigned.
- Dihydroxyacetone phosphate + Iminoaspartate -> 2 H2O + Phosphate + Quinolinate in the cytosol. Quinolinate synthase (EC 2.5.1.72), encoded by WP_092478310.1.
- 2 H+ + 5-Phospho-alpha-D-ribose 1-diphosphate + Quinolinate -> CO2 + Nicotinate D-ribonucleotide + Diphosphate in the cytosol. Nicotinate-nucleotide diphosphorylase (carboxylating) (EC 2.4.2.19), encoded by WP_092478312.1.
- Dethiobiotin + 2 Sulfur <-> Biotin + Hydrogen sulfide in the cytosol. Biotin synthase (EC 2.8.1.6), encoded by WP_092475494.1.
- S-Adenosyl-L-methionine + Dethiobiotin + Sulfur -> Biotin + 5'-Deoxyadenosine + H+ + L-Methionine in the cytosol. Biotin synthase (EC 2.8.1.6), encoded by WP_092477367.1.
- 5'-Deoxyadenosine + H2O -> 5'-deoxyribose + Adenine in the cytosol. 5'-deoxyadenosine nuclosidase, no gene assigned.
- ATP + Cobinamide + H+ <-> Adenosyl cobinamide + Inorganic triphosphate in the cytosol. Cobinamide adenyltransferase (EC 2.5.1.17), encoded by WP_092476338.1 or WP_092478029.1.
- ATP + Cob(I)alamin + H+ <-> Adenosylcobalamin + Inorganic triphosphate in the cytosol. Cob(I)alamin adenosyltransferase (EC 2.5.1.17), encoded by WP_092478029.1.
- ATP + Cobinamide + H2O -> Adenosyl cobinamide + Phosphate + Diphosphate in the cytosol. Cobinamide adenyltransferase, encoded by WP_092478029.1.
- ATP + Cob(I)alamin + H2O -> Adenosylcobalamin + Phosphate + Diphosphate in the cytosol. Cob(I)alamin adenosyltransferase (EC 2.5.1.17), encoded by WP_092478029.1.
- D-Ribulose 5-phosphate -> 3,4-dihydroxy-2-butanone 4-phosphate + Formate + H+ in the cytosol. 3,4-Dihydroxy-2-butanone-4-phosphate synthase (EC 4.1.99.12), encoded by WP_092476520.1.
- 4-(1-D-Ribitylamino)-5-aminouracil + 3,4-dihydroxy-2-butanone 4-phosphate -> 6,7-Dimethyl-8-(1-D-ribityl)lumazine + 2 H2O + Phosphate in the cytosol. Riboflavin synthase (EC 2.5.1.78), encoded by WP_092476517.1 or (WP_092476517.1 and WP_092476522.1).
- 2 6,7-Dimethyl-8-(1-D-ribityl)lumazine -> 4-(1-D-Ribitylamino)-5-aminouracil + Riboflavin in the cytosol. Riboflavin synthase (EC 2.5.1.9), encoded by WP_092476517.1 or (WP_092476517.1 and WP_092476522.1).
- ATP + Riboflavin -> ADP + FMN + H+ in the cytosol. Riboflavin kinase (EC 2.7.1.26), encoded by WP_092477111.1.
- ATP + FMN + H+ -> FAD + Diphosphate in the cytosol. FMN adenylyltransferase (EC 2.7.7.2), encoded by WP_092477111.1.
- FMN + H+ + NADH -> Reduced FMN + NAD+ in the cytosol. FMN reductase (EC 1.5.1.42), encoded by WP_092477830.1.
- 2,3-dihydroxybenzoylserine + H2O -> 2,3-Dihydroxybenzoate + L-Serine in the cytosol. 2,3-dihydroxybenzoylserine hydrolase, no gene assigned.
- 2,3-Dihydroxybenzoate + ATP + H+ -> (2,3-Dihydroxybenzoyl)adenylate + Diphosphate in the cytosol. 2,3-dihydroxybenzoate adenylate synthase (EC 2.7.7.58), encoded by WP_092478447.1.
- 3 (2,3-Dihydroxybenzoyl)adenylate + 3 L-seryl-AMP -> 6 AMP + Enterochelin + 6 H+ in the cytosol. Enterochelin synthase, no gene assigned.
- ATP + H+ + L-Serine <-> Diphosphate + L-seryl-AMP in the cytosol. (L-seryl)adenylate synthase, encoded by WP_092477424.1 or WP_092477631.1.
- D-Erythrose 4-phosphate + H2O + NAD+ <-> 4-Phospho-D-erythronate + 2 H+ + NADH in the cytosol. Erythrose 4-phosphate dehydrogenase (EC 1.2.1.72), no gene assigned.
- 4-Phospho-D-erythronate + NAD+ <-> H+ + NADH + 2-Oxo-3-hydroxy-4-phosphobutanoate in the cytosol. Erythronate 4-phosphate (4per) dehydrogenase (EC 1.1.1.290), encoded by WP_092476259.1.
- L-Glutamate + 2-Oxo-3-hydroxy-4-phosphobutanoate <-> 2-Oxoglutarate + O-Phospho-4-hydroxy-L-threonine in the cytosol. O-Phospho-4-hydroxy-L-threonine:2-oxoglutarate aminotransferase (EC 2.6.1.52), encoded by WP_092477932.1.
- H2O + O-Phospho-4-hydroxy-L-threonine -> 4-Hydroxy-L-threonine + Phosphate in the cytosol. 4-Hydroxy-L-threonine synthase (EC 4.2.3.1), encoded by WP_092476393.1.
- ATP + GDP -> AMP + H+ + Guanosine 3',5'-bis(diphosphate) in the cytosol. GDP diphosphokinase (EC 2.7.6.5), encoded by WP_092477289.1 or WP_092477980.1.
- H2O + Guanosine 3',5'-bis(diphosphate) -> GDP + Diphosphate in the cytosol. Guanosine-3',5'-bis(diphosphate) 3'-diphosphatase (EC 3.1.7.2), encoded by WP_092477980.1.
- Oxidized glutathione + H+ + NADPH <-> 2 Reduced glutathione + NADP+ in the cytosol. Glutathione oxidoreductase (EC 1.8.1.7), no gene assigned.
- GTP + H2O -> 2-Amino-4-hydroxy-6-(erythro-1,2,3-trihydroxypropyl)dihydropteridine triphosphate + Formate + H+ in the cytosol. GTP cyclohydrolase I (EC 3.5.4.16), encoded by WP_092477453.1 or WP_092478674.1.
- 2-Amino-4-hydroxy-6-(erythro-1,2,3-trihydroxypropyl)dihydropteridine triphosphate + H2O -> Dihydroneopterin monophosphate + H+ + Diphosphate in the cytosol. Dihydroneopterin triphosphate pyrophosphatase (EC 3.6.1.67), encoded by WP_092477799.1.
- Dihydroneopterin monophosphate + H2O -> Dihydroneopterin + Phosphate in the cytosol. Dihydroneopterin monophosphate dephosphorylase (EC 3.6.1.-), encoded by WP_092477328.1 or WP_092477799.1.
- Dihydroneopterin <-> 6-hydroxymethyl dihydropterin + Glycolaldehyde in the cytosol. Dihydroneopterin aldolase reversible (EC 4.1.2.25), encoded by WP_092478109.1.
- 6-hydroxymethyl dihydropterin + ATP -> 6-hydroxymethyl-dihydropterin pyrophosphate + AMP + H+ in the cytosol. 6-hydroxymethyl-dihydropterin pyrophosphokinase (EC 2.7.6.3), no gene assigned.
- GTP + 3 H2O -> 2,5-Diamino-6-(ribosylamino)-4-(3H)-pyrimidinone 5'-phosphate + Formate + 2 H+ + Diphosphate in the cytosol. GTP cyclohydrolase II (25drapp) (EC 3.5.4.25), encoded by WP_092476520.1.
- 2,5-Diamino-6-(ribosylamino)-4-(3H)-pyrimidinone 5'-phosphate + H+ + H2O -> 5-Amino-6-(5'-phosphoribosylamino)uracil + Ammonium in the cytosol. Diaminohydroxyphosphoribosylaminopryrimidine deaminase (25drapp) (EC 3.5.4.26), encoded by WP_092476525.1.
- 5-Amino-6-(5'-phosphoribosylamino)uracil + H+ + NADPH -> 5-Amino-6-(5'-phosphoribitylamino)uracil + NADP+ in the cytosol. 5-amino-6-(5-phosphoribosylamino)uracil reductase (EC 1.1.1.193), encoded by WP_092476525.1.
- 5-Amino-6-(5'-phosphoribitylamino)uracil + H2O -> 4-(1-D-Ribitylamino)-5-aminouracil + Phosphate in the cytosol. Pyrimidine phosphatase (EC 3.1.3.-), no gene assigned.
- ATP + GTP -> AMP + Guanosine 3'-diphosphate 5'-triphosphate + H+ in the cytosol. GTP diphosphokinase (EC 2.7.6.5), encoded by WP_092477275.1 or WP_092477289.1 or WP_092478287.1.
- Guanosine 3'-diphosphate 5'-triphosphate + H2O -> GTP + Diphosphate in the cytosol. Guanosine 3'-diphosphate 5'-triphosphate 3'-diphosphatase (EC 3.1.7.2), encoded by WP_092477980.1.
- 4-Amino-5-hydroxymethyl-2-methylpyrimidine + ATP -> 4-Amino-2-methyl-5-phosphomethylpyrimidine + ADP + H+ in the cytosol. Hydroxymethylpyrimidine kinase (ATP) (EC 2.7.1.49), encoded by WP_092479274.1.
- 3-Methyl-2-oxobutanoate + H2O + 5,10-Methylenetetrahydrofolate -> 2-Dehydropantoate + 5,6,7,8-Tetrahydrofolate in the cytosol. 3-methyl-2-oxobutanoate hydroxymethyltransferase (EC 2.1.2.11), encoded by WP_092476510.1.
- 2-Dehydropantoate + H+ + NADPH -> NADP+ + (R)-Pantoate in the cytosol. 2-dehydropantoate 2-reductase (EC 1.1.1.169), encoded by WP_092477949.1.
- H2O + NAD+ -> AMP + 2 H+ + NMN in the cytosol. NAD diphosphatase (EC 3.6.1.9), encoded by WP_092474961.1 or WP_092476816.1.
- ATP + NAD+ -> ADP + H+ + NADP+ in the cytosol. NAD kinase (EC 2.7.1.23), encoded by WP_092476799.1.
- ATP + Deamino-NAD+ + Ammonium -> AMP + H+ + NAD+ + Diphosphate in the cytosol. NAD synthase (nh3) (EC 6.3.1.5), encoded by WP_092476434.1.
- H2O + Nicotinamide -> Nicotinate + Ammonium in the cytosol. Nicotinamidase (EC 3.5.1.19), encoded by WP_092477182.1.
- O-Succinylbenzoyl-CoA -> CoA + 1,4-Dihydroxy-2-naphthoate in the cytosol. Naphthoate synthase (EC 4.1.3.36), no gene assigned.
- ATP + Pyridoxal -> ADP + H+ + Pyridoxal 5'-phosphate in the cytosol. Pyridoxal kinase (EC 2.7.1.35), no gene assigned.
- ATP + N Ribosylnicotinamide C11H15N2O5 -> ADP + H+ + NMN in the cytosol. Ribosylnicotinamide kinase (EC 2.7.1.22), encoded by WP_092478373.1.
- [2Fe-2S] iron-sulfur cluster + S-Adenosyl-L-methionine + Dethiobiotin -> [2Fe-1S] desulfurated iron-sulfur cluster + Biotin + 5'-Deoxyadenosine + H+ + L-Methionine in the cytosol. Biotin synthase, encoded by WP_092477367.1.
- [2Fe-1S] desulfurated iron-sulfur cluster + IscS with bound sulfur + IscU scaffold protein -> 4 H+ + IscS sulfur acceptor protein + IscU with bound [2Fe-2S] cluster in the cytosol. ISC [2Fe-2S] regeneration, encoded by (WP_092476570.1 and WP_092476755.1) or (WP_092476753.1 and WP_092476755.1).
- L-Cysteine + IscS sulfur acceptor protein -> L-Alanine + IscS with bound sulfur in the cytosol. ISC Cysteine desulfuration, encoded by WP_092476570.1 or WP_092476753.1.
- 4 H+ + IscU with bound [2Fe-2S] cluster -> [2Fe-2S] iron-sulfur cluster + IscU scaffold protein in the cytosol. ISC [2Fe-2S] Transfer, encoded by WP_092476753.1 and WP_092476755.1.
- Coproporphyrinogen III + 2 H+ + O2 -> 2 CO2 + 2 H2O + Protoporphyrinogen IX in the cytosol. Coproporphyrinogen oxidase (O2 required) (EC 1.3.3.3), encoded by WP_092476145.1 or WP_092478289.1.
- 1.5 O2 + Protoporphyrinogen IX -> 3 H2O + Protoporphyrin in the cytosol. Protoporphyrinogen oxidase (aerobic) (EC 1.3.3.4), encoded by WP_092475955.1.
- Fe2+ + Protoporphyrin -> 2 H+ + Protoheme in the cytosol. Ferrochelatase (EC 4.99.1.1), no gene assigned.
- 2 S-Adenosyl-L-methionine + Coproporphyrinogen III -> 2 CO2 + 2 5'-Deoxyadenosine + 2 L-Methionine + Protoporphyrinogen IX in the cytosol. Oxygen Independent coproporphyrinogen-III oxidase (EC 1.3.99.22), encoded by WP_092478444.1.
- L-Glutamate 1-semialdehyde <-> 5-Amino-4-oxopentanoate in the cytosol. Glutamate-1-semialdehyde aminotransferase (EC 5.4.3.8), encoded by WP_092477391.1.
- 2 5-Amino-4-oxopentanoate -> H+ + 2 H2O + Porphobilinogen in the cytosol. Porphobilinogen synthase (EC 4.2.1.24), encoded by WP_092477390.1.
- H2O + 4 Porphobilinogen -> Hydroxymethylbilane + 4 Ammonium in the cytosol. Hydroxymethylbilane synthase (EC 4.3.1.8), encoded by WP_092477388.1.
- Hydroxymethylbilane -> H2O + Uroporphyrinogen III in the cytosol. Uroporphyrinogen-III synthase (EC 4.2.1.75), encoded by WP_092477389.1.
- 2 S-Adenosyl-L-methionine + Uroporphyrinogen III -> 2 S-Adenosyl-L-homocysteine + Dihydrosirohydrochlorin + H+ in the cytosol. Uroporphyrinogen methyltransferase (EC 2.1.1.107), encoded by WP_092477387.1 or WP_092477389.1.
- Dihydrosirohydrochlorin + NAD+ -> H+ + NADH + Sirohydrochlorin in the cytosol. Sirohydrochlorin dehydrogenase (NAD) (EC 1.3.1.76), encoded by WP_092477387.1.
- Fe2+ + Sirohydrochlorin -> 3 H+ + Siroheme in the cytosol. Sirohydrochlorin ferrochelatase (EC 4.99.1.4), encoded by WP_092477387.1.
- 4 H+ + Uroporphyrinogen III -> 4 CO2 + Coproporphyrinogen III in the cytosol. Uroporphyrinogen decarboxylase (uroporphyrinogen III) (EC 4.1.1.37), no gene assigned.
- L-Glutamyl-tRNA(Glu) + H+ + NADPH -> L-Glutamate 1-semialdehyde + NADP+ + TRNA (Glu) in the cytosol. Glutamyl-tRNA reductase (EC 1.2.1.70), encoded by WP_092477386.1.
- ATP + L-Glutamate + TRNA (Glu) -> AMP + L-Glutamyl-tRNA(Glu) + Diphosphate in the cytosol. Glutamyl-tRNA synthetase (EC 6.1.1.24), encoded by WP_092475514.1.
- H2O + Pyridoxine 5'-phosphate -> Phosphate + Pyridoxine in the cytosol. Pyridoxine 5-phosphate phosphatase (EC 3.1.3.74), encoded by WP_092475602.1 or WP_092476454.1.
- ATP + Pyridoxine -> ADP + H+ + Pyridoxine 5'-phosphate in the cytosol. Pyridoxine kinase (EC 2.7.1.35), no gene assigned.

Genes: WP_092476393.1, WP_092478341.1, WP_092477836.1, WP_092475563.1, WP_092476525.1, WP_092476514.1, WP_092475494.1, WP_092477367.1, WP_092476338.1, WP_092478029.1, WP_092479104.1, WP_092476145.1, WP_092478289.1, WP_092478444.1, WP_092476520.1, WP_092478447.1, WP_092478305.1, WP_092478675.1, WP_092478109.1, WP_092478685.1, WP_092476796.1, WP_092476993.1, WP_092476995.1, WP_092477328.1, WP_092477799.1, WP_092477284.1, WP_092477949.1, WP_092477336.1, WP_092476838.1, WP_092477111.1, WP_092477830.1, WP_092477391.1, WP_092477289.1, WP_092477980.1, WP_092477386.1, WP_092475514.1, WP_092477453.1, WP_092478674.1, WP_092477275.1, WP_092478287.1, WP_092477388.1, WP_092479274.1, WP_092476454.1, WP_092476570.1, WP_092476755.1, WP_092476753.1, WP_092476526.1, WP_092476955.1, WP_092477334.1, WP_092475911.1, WP_092478778.1, WP_092476510.1, WP_092474961.1, WP_092476816.1, WP_092476799.1, WP_092476434.1, WP_092477182.1, WP_092478312.1, WP_092477932.1, WP_092476512.1, WP_092475602.1, WP_092476259.1, WP_092475628.1, WP_092475990.1, WP_092477390.1, WP_092476516.1, WP_092475955.1, WP_092477303.1, WP_092478310.1, WP_092476517.1, WP_092476522.1, WP_092478373.1, WP_092477424.1, WP_092477631.1, WP_092477387.1, WP_092478816.1, WP_092479140.1, WP_092476572.1, WP_092479244.1, WP_092478419.1, WP_092475917.1, WP_092479138.1, WP_092477357.1, WP_092477389.1